Organism: Homo sapiens
Category: Metabolic

Summary:
A triglyceride (TG, triacylglycerol, TAG, or triacylglyceride) is an ester derived from glycerol and three fatty acids. Triglycerides are the main constituents of body fat in humans and other animals, as well as vegetable fat. They are also present in the blood to enable the bidirectional transference of adipose fat and blood glucose from the liver, and are a major component of human skin oils. (Wikipedia) De novo biosynthesis of triglycerides is also known as the phosphatidic acid pathway, and it is mainly associated with the liver and adipose tissue. All membrane-localized enzymes are coloured dark green in the image. First, dihydroxyacetone phosphate (or glycerone phosphate) from glycolysis is used by the cytosolic enzyme glycerol-3-phosphate dehydrogenase [NAD(+)] to synthesize sn-glycerol 3-phosphate. Second, the mitochondrial outer membrane enzyme glycerol-3-phosphate acyltransferase esterifies an acyl-group to the sn-1 position of sn-glycerol 3-phosphate to form 1-acyl-sn-glycerol 3-phosphate (lysophosphatidic acid or LPA). The next three steps are localized to the endoplasmic reticulum membrane. The enzyme 1-acyl-sn-glycerol-3-phosphate acyltransferase converts LPA into phosphatidic acid (1,2-diacyl-sn-glycerol 3-phosphate) by esterifying an acyl-group to the sn-2 position of the glycerol backbone. Next, magnesium-dependent phosphatidate phosphatase catalyzes the conversion of phosphatidic acid into diacylglycerol. Last, the enzyme diacylglycerol O-acyltransferase synthesizes triacylglycerol from diacylglycerol and a fatty acyl-CoA.

Reactions:
1. NADH + Dihydroxyacetone phosphate + Hydrogen Ion => NAD + Glycerol 3-phosphate; catalysed by Glycerol-3-phosphate dehydrogenase [NAD(+)], cytoplasmic (GPD1)
2. Tetracosanoyl-CoA + Glycerol 3-phosphate => Coenzyme A + LPA(24:0/0:0); catalysed by Glycerol-3-phosphate acyltransferase 1, mitochondrial (GPAM)
3. Palmityl-CoA + LPA(24:0/0:0) => Coenzyme A + PA(24:0/16:0); catalysed by 1-acyl-sn-glycerol-3-phosphate acyltransferase alpha (AGPAT1)
4. Water + PA(24:0/16:0) => Phosphate + DG(24:0/16:0/0:0); catalysed by Phosphatidate phosphatase LPIN1 (LPIN1)
5. Myristoleoyl-CoA + DG(24:0/16:0/0:0) => Coenzyme A + TG(24:0/16:0/14:1(9Z)); catalysed by Diacylglycerol O-acyltransferase 1 (DGAT1)

Linked pathways:
Glycolysis via Dihydroxyacetone phosphate

Proteins:
Glycerol-3-phosphate acyltransferase 1, mitochondrial (GPAM, Q9HCL2); Glycerol-3-phosphate dehydrogenase [NAD(+)], cytoplasmic (GPD1, P21695); 1-acyl-sn-glycerol-3-phosphate acyltransferase alpha (AGPAT1, Q99943); Diacylglycerol O-acyltransferase 1 (DGAT1, O75907); Phosphatidate phosphatase LPIN1 (LPIN1, Q14693)

Metabolites:
Coenzyme A; DG(24:0/16:0/0:0); Dihydroxyacetone phosphate; Glycerol 3-phosphate; Hydrogen Ion; LPA(24:0/0:0); Myristoleoyl-CoA; NAD; NADH; PA(24:0/16:0); Palmityl-CoA; Phosphate; TG(24:0/16:0/14:1(9Z)); Tetracosanoyl-CoA; Water

References:
PMID 18238778, PMID 21873652, PMID 16214399, PMID 8944226, PMID 24549054, PMID 7772607, PMID 14702039, PMID 17974005

Pathway: De Novo Triacylglycerol Biosynthesis TG(24:0/16:0/14:1(9Z)) (SMP0020115, PW020990)